output_orthofinder_from_LF82 (PaulineGHG/aucomana): NAD biosynthesis from 2-amino-3-carboxymuconate semialdehyde
Organism: an organism or community that the file does not name
3 reactions and 3 genes.

reaction | equation | compartment | EC | gene rule | PMID
QUINOPRIBOTRANS-RXN: Nicotinate-nucleotide pyrophosphorylase [carboxylating] | 5-phospho-α-D-ribose 1-diphosphate + quinolinate + 2 H+ -> CO2 + β-nicotinate D-ribonucleotide + diphosphate | cytosol | - | SF0106 | -
NICONUCADENYLYLTRAN-RXN: Nicotinate-nucleotide adenylyltransferase | H+ + β-nicotinate D-ribonucleotide + ATP -> nicotinate adenine dinucleotide + diphosphate | cytosol | - | SF0642 | -
NAD-SYNTH-GLN-RXN: NH(3)-dependent Nad(+) synthetase | ATP + L-glutamine + nicotinate adenine dinucleotide + H2O -> H+ + L-glutamate + AMP + diphosphate + NAD+ | cytosol | - | SF1486 | -

Genes: SF1486, SF0642, SF0106